A KEGG organism pathway
Organism: Mycoplasmoides pneumoniae 309 (Prokaryotes > Bacteria > Mycoplasmatota > Mycoplasmoides)
Genes are placed on KEGG's reference pathway by orthology. The organism may not use every step.

Reactions:
* 2-Oxoglutarate => Succinyl-CoA. 2-Oxoglutarate + CoA + NAD+ <=> Succinyl-CoA + CO2 + NADH + H+ (R08549, EC 1.2.1.105). Catalysed by dihydrolipoyl dehydrogenase: pdhD (MPNA3900).
* 2-Oxoadipate => Glutaryl-CoA. 2-Oxoadipate + CoA + NAD+ <=> Glutaryl-CoA + CO2 + NADH + H+ (R01933, EC 1.2.1.-). Catalysed by dihydrolipoyl dehydrogenase: pdhD.
* Pyruvate => Acetyl-CoA. Pyruvate + CoA + NAD+ <=> Acetyl-CoA + CO2 + NADH + H+ (R00209, EC 1.2.1.104). Catalysed by pyruvate dehydrogenase E1 component subunit alpha: pdhA (MPNA3930); pyruvate dehydrogenase E1 component subunit beta: pdhB (MPNA3920); dihydrolipoyl dehydrogenase: pdhD; pyruvate dehydrogenase E2 component (dihydrolipoyllysine-residue acetyltransferase): pdhC (MPNA3910).
* 3-Methyl-2-oxobutanoic acid => 2-Methylpropanoyl-CoA. 3-Methyl-2-oxobutanoic acid + CoA + NAD+ <=> 2-Methylpropanoyl-CoA + CO2 + NADH + H+ (R01210, EC 1.2.1.25). Catalysed by dihydrolipoyl dehydrogenase: pdhD.
* (S)-3-Methyl-2-oxopentanoic acid => (S)-2-Methylbutanoyl-CoA. (S)-3-Methyl-2-oxopentanoic acid + CoA + NAD+ <=> (S)-2-Methylbutanoyl-CoA + CO2 + NADH + H+ (R03171, EC 1.2.1.25). Catalysed by dihydrolipoyl dehydrogenase: pdhD.
* 4-Methyl-2-oxopentanoate => 3-Methylbutanoyl-CoA. 4-Methyl-2-oxopentanoate + CoA + NAD+ <=> 3-Methylbutanoyl-CoA + CO2 + NADH + H+ (R01651, EC 1.2.1.25). Catalysed by dihydrolipoyl dehydrogenase: pdhD.

Name of this pathway: 2-Oxocarboxylic acid metabolism - Mycoplasmoides pneumoniae 309
KEGG pathway mpm01210
Class: Pathway map

Modules complete in this genome:
* Pyruvate oxidation, pyruvate => acetyl-CoA (M00307)
